Aminobenzoate degradation in Hydrogenobaculum sp. (strain Y04AAS1)
Subsystem of Path2Models BMID000000140600, a genome-scale metabolic model of Hydrogenobaculum sp. (strain Y04AAS1). It holds 1 reaction and 1 gene.
The model assigns no subsystems; reactions are grouped by the KEGG pathway of their KEGG reaction, so a group may be only a fragment of its pathway. Arrows are two-way because the pipeline did not curate directions.

reaction | equation | compartment | EC | gene rule | PMID
MNXR59251_i: Benzoyl phosphate phosphohydrolase | H2O + Benzoyl phosphate ⇌ 2 H(+) + benzoate + phosphate | intracellular | 3.6.1.7 | HY04AAS1_0163 | -